Alanine and aspartate metabolism in Campylobacter jejuni subsp jejuni 140 16
Subsystem of AGORA2 Campylobacter jejuni subsp jejuni 140 16, a genome-scale metabolic model of Campylobacter jejuni subsp jejuni 140 16, version 2.01. It holds 9 reactions and 12 genes.

1. Alanine Racemase (ALAR), EC 5.1.1.1
   L-alanine <=> D-alanine  (cytosol)
   Genes: 889215.3.1474.peg

2. D-alanine--D-alanine ligase (EC 6.3.2.4) (ALAALA)
   2 D-alanine + ATP => ADP + D-Alanyl-D-alanine + H+ + phosphate  (cytosol)

3. N-Acetyl-L-Aspartate Amidohydrolase (NACASPAH), EC 3.5.1.15
   N-acetyl-L-aspartate(2-) + H2O => Acetate + L-aspartate  (cytosol)
   Genes: CJE4_RS08480

4. Argininosuccinate Synthase (ARGSS), EC 6.3.4.5
   L-aspartate + ATP + L-citrulline => AMP + N(omega)-(L-Arginino)succinate + H+ + Diphosphate  (cytosol)
   Genes: 889215.3.877_23.peg

5. Argininosuccinate Lyase (ARGSL), EC 4.3.2.1
   N(omega)-(L-Arginino)succinate <=> L-arginine + Fumarate  (cytosol)
   Genes: 889215.3.1338_25.peg or 889215.3.1544_26.peg or 889215.3.640_25.peg

6. L Aspartate ammonia ligase ADP forming (ASPNH4L)
   L-aspartate + ATP + Ammonium <=> ADP + L-asparagine + H+ + phosphate  (cytosol)
   Genes: WP_002920112.1

7. L-Asparagine Amidohydrolase / Cyanoamino Acid Metabolism / Nitrogen Metabolism Ec:3.5.1.1 Ec:3.5.1.38 (r0127)
   L-asparagine + H2O => L-aspartate + Ammonium  (cytosol)
   Genes: 889215.3.634_15.peg

8. L-aspartase (ASPT), EC 4.3.1.1
   L-aspartate => Fumarate + Ammonium  (cytosol)
   Genes: WP_002894249.1 or CJE4_RS08640

9. Aspartate Transaminase (ASPTA), EC 2.6.1.1
   2-Oxoglutarate + L-aspartate <=> L-glutamate + Oxaloacetate  (cytosol)
   Genes: 889215.3.1375.peg or 889215.3.323.peg